Cardiolipin Biosynthesis CL(a-13:0/i-20:0/i-21:0/a-21:0)[rac] (SMP0526955)

Organism: Mus musculus
Category: Metabolite Pathway / Metabolic

Summary
Cardiolipin (CL) is an important component of the inner mitochondrial membrane where it constitutes about 20% of the total lipid composition. It is essential for the optimal function of numerous enzymes that are involved in mitochondrial energy metabolism (Wikipedia). Cardiolipin biosynthesis occurs mainly in the mitochondria, but there also exists an alternative synthesis route for CDP-diacylglycerol that takes place in the endoplasmic reticulum. This second route may supplement this pathway. All membrane-localized enzymes are coloured dark green in the image. First, dihydroxyacetone phosphate (or glycerone phosphate) from glycolysis is used by the cytosolic enzyme glycerol-3-phosphate dehydrogenase [NAD(+)] to synthesize sn-glycerol 3-phosphate. Second, the mitochondrial outer membrane enzyme glycerol-3-phosphate acyltransferase esterifies an acyl-group to the sn-1 position of sn-glycerol 3-phosphate to form 1-acyl-sn-glycerol 3-phosphate (lysophosphatidic acid or LPA). Third, the enzyme 1-acyl-sn-glycerol-3-phosphate acyltransferase converts LPA into phosphatidic acid (PA or 1,2-diacyl-sn-glycerol 3-phosphate) by esterifying an acyl-group to the sn-2 position of the glycerol backbone. PA is then transferred to the inner mitochondrial membrane to continue cardiolipin synthesis. Fourth, magnesium-dependent phosphatidate cytidylyltransferase catalyzes the conversion of PA into CDP-diacylglycerol. Fifth, CDP-diacylglycerol--glycerol-3-phosphate 3-phosphatidyltransferase synthesizes phosphatidylglycerophosphate (PGP). Sixth, phosphatidylglycerophosphatase and protein-tyrosine phosphatase dephosphorylates PGP to form phosphatidylglycerol (PG). Last, cardiolipin synthase catalyzes the synthesis of cardiolipin by transferring a phosphatidyl group from a second CDP-diacylglycerol to PG. It requires a divalent metal cation cofactor.

Reactions among these elements
1. Dihydroxyacetone phosphate + NADH => Glycerol 3-phosphate + NAD; catalysed by Glycerol-3-phosphate dehydrogenase [NAD(+)], cytoplasmic (Gpd1)
2. Anteisotridecanoyl-CoA + Glycerol 3-phosphate => Coenzyme A + LysoPA(a-13:0/0:0); catalysed by Glycerol-3-phosphate acyltransferase
3. LysoPA(a-13:0/0:0) + Isoeicosanoyl-CoA => PA(a-13:0/i-20:0) + Coenzyme A; catalysed by 1-Acyl-sn-glycerol-3-phosphate acyltransferase epsilon
4. Cytidine triphosphate + PA(a-13:0/i-20:0) => Pyrophosphate + CDP-DG(a-13:0/i-20:0); catalysed by Phosphatidate cytidylyltransferase 2
5. CDP-DG(a-13:0/i-20:0) + Glycerol 3-phosphate => PGP(a-13:0/i-20:0) + Cytidine monophosphate; catalysed by CDP-diacylglycerol--glycerol-3-phosphate 3-phosphatidyltransferase, mitochondrial

Proteins
Glycerol-3-phosphate dehydrogenase [NAD(+)], cytoplasmic (Gpd1, P13707); Glycerol-3-phosphate dehydrogenase [NAD(+)], cytoplasmic (Gpd1, Q5DTS5); 1-Acyl-sn-glycerol-3-phosphate acyltransferase epsilon (Agpat5, Q9D1E8); 1-acyl-sn-glycerol-3-phosphate acyltransferase epsilon (Agpat5, Q8CGN6); Phosphatidate cytidylyltransferase 2 (Cds2, Q99L43); Phosphatidate cytidylyltransferase 2 (Cds2, Q6NSU1); CDP-diacylglycerol--glycerol-3-phosphate 3-phosphatidyltransferase, mitochondrial (Pgs1, Q8BHF7); CDP-diacylglycerol--glycerol-3-phosphate 3-phosphatidyltransferase, mitochondrial (Pgs1, Q8R4R7); Phosphatidylglycerophosphatase and protein-tyrosine phosphatase 1 (Ptpmt1, Q66GT5); Phosphatidylglycerophosphatase and protein-tyrosine phosphatase 1 (Ptpmt1, Q9D622); Glycerol-3-phosphate acyltransferase; Cardiolipin synthase

Genes in the diagram
Gpam, Crls1

Metabolites
Anteisotridecanoyl-CoA; CDP-DG(a-13:0/i-20:0); CDP-DG(i-21:0/a-21:0); Coenzyme A; Cytidine monophosphate; Cytidine triphosphate; Dihydroxyacetone phosphate; Glycerol 3-phosphate; Hydrogen Ion; Isoeicosanoyl-CoA; LysoPA(a-13:0/0:0); NAD; NADH; PA(a-13:0/i-20:0); PG(16:0/16:0); PGP(a-13:0/i-20:0); Phosphate; Pyrophosphate; Water

References
PMID 3027100, PMID 3755721, PMID 3015943, PMID 1721057, PMID 16682971, PMID 16141072